262209.27 (emmamglass/ProbioticsAndWomensHealth): Pentose phosphate pathway
Organism: Janibacter melonis
20 reactions and 27 genes.
The model file names no subsystems; reactions are grouped by the subsystem or pathway that their identifiers have in BiGG, VMH, KEGG or MetaCyc, so a group may be only a fragment of its pathway.
Gene identifiers with a prefix, such as sera:Ser39006_001455, appear to be sequence matches in KEGG and can belong to other species.

1. Ribokinase (rxn33469_c), EC 2.7.1.15
   D-Ribose + ATP ⇌ ADP + H+ + ribose-5-phosphate  (cytosol)
   Genes: sera:Ser39006_001455 or amq:AMETH_1761 or gob:Gobs_3558 or cms:CMS0919 or paut:Pdca_13640

2. 5-phosphoribose pyrophosphorylase (rxn38273_c), EC 2.7.6.1
   ATP + ribose-5-phosphate ⇌ AMP + H+ + PRPP  (cytosol)
   Genes: jme:EEW87_003025 or jme:EEW87_007370

3. 5-phosphoribose isomerase (rxn38284_c), EC 5.3.1.6
   ribose-5-phosphate ⇌ D-Ribulose5-phosphate  (cytosol)
   Genes: jme:EEW87_004995

4. Phosphogluconate Dehydrogenase (Decarboxylating) (rxn38009_c), EC 1.1.1.351, 1.1.1.44
   6-Phospho-D-gluconate + NADP ⇌ D-Ribulose5-phosphate + NADPH + CO2  (cytosol)
   Genes: jme:EEW87_015325 or mkr:MKOR_00050

5. Erythrose-4-Phosphate Epimerase (rxn28146_c), EC 5.1.3.1
   D-Ribulose5-phosphate ⇌ D-Xylulose5-phosphate  (cytosol)
   Genes: jme:EEW87_006605

6. Transketolase (rxn34273_c), EC 2.2.1.1
   D-Xylulose5-phosphate + alpha-D-Ribose 5-phosphate ⇌ Glyceraldehyde3-phosphate + Sedoheptulose7-phosphate  (cytosol)
   Genes: apv:Apar_0129 or jme:EEW87_007040

7. Transaldolase (rxn33318_c), EC 2.2.1.2
   Glyceraldehyde3-phosphate + Sedoheptulose7-phosphate ⇌ D-fructose-6-phosphate + D-Erythrose4-phosphate  (cytosol)
   Genes: jme:EEW87_007035

8. D-Fructose 6-phosphate:D-glyceraldehyde-3-phosphate glycolaldehyde transferase (rxn27536_c), EC 2.2.1.1
   D-Xylulose5-phosphate + D-Erythrose4-phosphate ⇌ Glyceraldehyde3-phosphate + 6-O-phosphonato-beta-D-fructofuranose  (cytosol)
   Genes: apv:Apar_0129 or jme:EEW87_007040

9. 2-Deoxy-D-Ribose-5-Phosphate Acetaldehyde-Lyase (D-Glyceraldehyde-3-Phosphate-Forming) (rxn00784_c), EC 4.1.2.4
   deoxyribose-5-phosphate ⇌ Acetaldehyde + Glyceraldehyde3-phosphate  (cytosol)
   Genes: jme:EEW87_003665

10. beta-D-Glucose:NADP+ 1-oxoreductase (rxn01109_c), EC 1.1.1.119, 1.1.1.47
   NADP + beta-D-Glucose ⇌ Gluconolactone + NADPH + H+  (cytosol)
   Genes: cpau:EHF44_19595 or jme:EEW87_005655

11. beta-D-Glucose:NAD+ 1-oxoreductase (rxn01108_c), EC 1.1.1.118, 1.1.1.47
   NAD + beta-D-Glucose ⇌ NADH + H+ + Gluconolactone  (cytosol)
   Genes: cpau:EHF44_19595 or jme:EEW87_005655

12. D-glucose:ubiquinone oxidoreductase (rxn15633_c), EC 1.1.5.2
   Q + ALPHA-D-GLUCOSE ⇌ Gluconolactone + QH2  (cytosol)
   Genes: tth:TT_C0202

13. Phosphoglucomutase (rxn34262_c), EC 5.4.2.2, 5.4.2.7
   Ribose 1-phosphate ⇌ alpha-D-Ribose 5-phosphate  (cytosol)
   Genes: jme:EEW87_001150 or stur:STURON_00823 or adg:Adeg_1319

14. ATP:(R)-glycerate 2-phosphotransferase (rxn27876_c), EC 2.7.1.-, 2.7.1.165, 2.7.1.31
   ATP + Glycerate ⇌ ADP + H+ + 2-Phospho-D-glycerate  (cytosol)
   Genes: jme:EEW87_004760 or jme:EEW87_008665

15. 6-phosphoglucose dehydrogenase (rxn38115_c), EC 1.1.1.49
   NADP + beta-D-Glucose 6-phosphate ⇌ NADPH + H+ + 6-phospho-D-glucono-1-5-lactone  (cytosol)
   Genes: jme:EEW87_007025

16. 6-Phosphogluconolactonase (rxn19018_c), EC 3.1.1.31
   6-phospho-D-glucono-1-5-lactone + H2O ⇌ H+ + 6-Phospho-D-gluconate  (cytosol)
   Genes: jme:EEW87_007015

17. Gluconokinase (rxn34226_c), EC 2.7.1.12
   GLCN + ATP ⇌ ADP + H+ + 6-Phospho-D-gluconate  (cytosol)
   Genes: jme:EEW87_002785

18. ATP:2-dehydro-3-deoxy-D-gluconate 6-phosphotransferase (rxn15220_c), EC 2.7.1.45
   ATP + 2-keto-3-deoxygluconate ⇌ 2-Dehydro-3-deoxy-D-galactonate 6-phosphate + ADP + H+  (cytosol)
   Genes: llp:GH975_03455

19. 2-Deoxy-D-ribose 1-phosphate 1,5-phosphomutase (rxn01986_c), EC 5.4.2.7
   deoxyribose-1-phosphate ⇌ deoxyribose-5-phosphate  (cytosol)
   Genes: adg:Adeg_1319

20. Deoxyribokinase (rxn01987_c), EC 2.7.1.15
   deoxyribose-5-phosphate + ADP + H+ ⇌ Thyminose + ATP  (cytosol)
   Genes: sera:Ser39006_001455 or amq:AMETH_1761 or gob:Gobs_3558 or cms:CMS0919 or paut:Pdca_13640

Genes: sera:Ser39006_001455, amq:AMETH_1761, gob:Gobs_3558, cms:CMS0919, paut:Pdca_13640, cpau:EHF44_19595, jme:EEW87_005655, jme:EEW87_007035, jme:EEW87_001150, stur:STURON_00823, adg:Adeg_1319, jme:EEW87_003025, jme:EEW87_007370, jme:EEW87_004760, jme:EEW87_008665, jme:EEW87_015325, mkr:MKOR_00050, jme:EEW87_006605, jme:EEW87_007015, apv:Apar_0129, jme:EEW87_007040, jme:EEW87_007025, llp:GH975_03455, jme:EEW87_003665, jme:EEW87_004995, tth:TT_C0202, jme:EEW87_002785